Reactions with no subsystem in Firmicutes bacterium CAG:194 (part 1 of 2)
Subsystem of 1263008.0 (lanl/friendlyNets), a genome-scale metabolic model of Firmicutes bacterium CAG:194. It holds 182 reactions and 164 genes.

reaction | equation | compartment | EC | gene rule | PMID
rxn13783_c0: DNA replication | => DNA replication | cytosol | - | (CCZ27501.1 and CCZ28215.1 and (CCZ28056.1 or CCZ28507.1) and CCZ28253.1 and CCZ29430.1 and CCZ28219.1 and CCZ28046.1 and (CCZ28333.1 or CCZ28956.1) and CCZ27982.1 and CCZ28220.1 and CCZ29431.1 and CCZ28216.1 and CCZ29080.1 and CCZ28357.1 and CCZ28084.1) or CCZ27608.1 or CCZ27438.1 or CCZ28596.1 | -
bio1: biomass | 0.00719528 Siroheme + 0.00719528 Mn2+ + 0.0251172 Phosphatidylglycerol dioctadecanoyl + 0.00309563 Stearoyllipoteichoic acid (n=24), linked, unsubstituted + 0.00309563 Stearoyllipoteichoic acid (n=24), linked, glucose substituted + 0.0251172 phosphatidylethanolamine dioctadecanoyl + 0.00719528 Heme + 0.0251172 Stearoylcardiolipin (B. subtilis) + 0.00309563 Stearoyllipoteichoic acid (n=24), linked, N-acetyl-D-glucosamine + 0.00309563 tcam + 0.00719528 GSH + 0.00719528 Zn2+ + 0.00719528 Menaquinone 8 + 0.00309563 Stearoyllipoteichoic acid (n=24), linked, D-alanine substituted + 0.00719528 Cl- + 0.00719528 2-Demethylmenaquinone 8 + 0.0116907 dGTP + 0.00719528 S-Adenosyl-L-methionine + 0.409331 Glycine + 0.176189 L-Phenylalanine + RNA transcription + Protein biosynthesis + 0.161028 L-Proline + 0.00719528 Calomide + 0.00719528 Tetrahydrofolate + 0.00719528 FAD + 0.0544956 L-Tryptophan + 0.0151845 TTP + 0.0424026 GTP + 0.00309563 glycerol teichoic acid (n=45), linked, unsubstituted + 0.11104 L-Tyrosine + 0.186842 L-Threonine + 0.267561 L-Alanine + 0.00719528 Sulfate + 0.0261242 CTP + 0.261005 L-Glutamine + 41.2914 ATP + 0.00719528 NADP + 0.056954 L-Cysteine + 0.00719528 Fe2+ + 0.00719528 BIOT + 0.193398 L-Arginine + 0.00719528 Putrescine + 0.34746 L-Leucine + 0.00719528 UDP-N-acetylglucosamine + 0.00719528 CoA + 0.00719528 ACP + 0.00719528 Spermidine + 0.148326 L-Aspartate + 0.00719528 TPP + 0.00309563 glycerol teichoic acid (n=45), linked, D-ala substituted + 0.00719528 Mg + 0.00309563 Bactoprenyl diphosphate + 0.00719528 NAD + DNA replication + 0.261005 L-Glutamate + 0.00309563 Peptidoglycan polymer (n subunits) + 0.0151845 dATP + 0.00719528 FMN + 0.00719528 Ca2+ + 0.00719528 K+ + 0.216753 L-Serine + 0.307716 L-Valine + 0.148326 L-Asparagine + 41.257 H+ + 0.0819482 L-Histidine + 0.113498 L-Methionine + 0.0116907 dCTP + 0.00719528 Riboflavin + 0.270429 L-Isoleucine + 0.0282247 UTP + 0.00719528 5-Methyltetrahydrofolate + 0.00719528 fe3 + 0.323695 L-Lysine + 0.00719528 10-Formyltetrahydrofolate + 0.00309563 glycerol teichoic acid (n=45), linked, glucose substituted + 0.00719528 Ubiquinone-8 + 0.00719528 Co2+ + 0.00719528 Cu2+ + 0.00719528 Pyridoxal phosphate => 0.00719528 apo-ACP + Biomass + 0.00719528 Cobinamide + 41.2498 Phosphate + 0.00719528 Dimethylbenzimidazole + 41.257 ADP + 0.0123825 Peptidoglycan polymer (n-1 subunits) + 45.354 H2O + 0.184897 PPi | cytosol | - | - | -
rxn10195_c0: Teichoic acid (glucose substituted) export | Prenol-45n teichoic acid-glucose substituted + Peptidoglycan polymer (n-1 subunits) <=> glycerol teichoic acid (n=45), linked, glucose substituted + H+ + Undecaprenylphosphate | cytosol | 3.6.3.40 | (CCZ29662.1 or CCZ28292.1) and CCZ29661.1 | -
rxn10194_c0: Teichoic acid (unsubstituted) export | Prenol-45n teichoic acid + Peptidoglycan polymer (n-1 subunits) <=> glycerol teichoic acid (n=45), linked, unsubstituted + H+ + Undecaprenylphosphate | cytosol | 3.6.3.40 | (CCZ29662.1 or CCZ28292.1) and CCZ29661.1 | -
rxn10196_c0: Teichoic acid (D-alanine substituted) export | Prenol-45n teichoic acid-alanine substituted + Peptidoglycan polymer (n-1 subunits) <=> glycerol teichoic acid (n=45), linked, D-ala substituted + H+ + Undecaprenylphosphate | cytosol | 3.6.3.40 | (CCZ29662.1 or CCZ28292.1) and CCZ29661.1 | -
rxn10199_c0: Peptidoglycan subunit synthesis | Undecaprenyl-diphospho-N-acetylmuramoyl--N-acetylglucosamine-L-ala-D-glu-meso-2-6-diaminopimeloyl-D-ala-D-ala + Peptidoglycan polymer (n-1 subunits) <=> Bactoprenyl diphosphate + Peptidoglycan polymer (n subunits) | cytosol | - | CCZ28499.1 | -
rxn12637_c0: aminopeptidase | gly-asp-L + H2O <=> Glycine + L-Aspartate | cytosol | 3.4.13.18 | CCZ28143.1 | -
rxn12846_c0: Gly-Phe aminopeptidase | Gly-Phe + H2O <=> L-Phenylalanine + Glycine | cytosol | 3.4.11.2 | CCZ28143.1 | -
rxn12641_c0: aminopeptidase | L-alanylglycine + H2O <=> L-Alanine + Glycine | cytosol | 3.4.13.18 | CCZ28143.1 | -
rxn12847_c0: Gly-Try aminopeptidase | Gly-Tyr + H2O <=> L-Tyrosine + Glycine | cytosol | 3.4.11.2 | CCZ28143.1 | -
rxn12646_c0: aminopeptidase | Gly-Gln + H2O <=> Glycine + L-Glutamine | cytosol | 3.4.13.18 | CCZ28143.1 | -
rxn12844_c0: Gly-Cys aminopeptidase | Gly-Cys + H2O <=> Glycine + L-Cysteine | cytosol | 3.4.11.2 | CCZ28143.1 | -
rxn12634_c0: methionyl aminopeptidase | gly-glu-L + H2O <=> L-Glutamate + Glycine | cytosol | - | CCZ28143.1 | -
rxn01210_c0: 10-Formyltetrahydrofolate:L-glutamate ligase (ADP-forming) | 10-Formyltetrahydrofolate + ATP + L-Glutamate => 10-Formyl-THF-L-glutamate + ADP + Phosphate + H+ | cytosol | 6.3.2.12, 6.3.2.17 | (CCZ28878.1 or CCZ27634.1) and (CCZ28878.1 or CCZ27634.1) | -
rxn12640_c0: methionyl aminopeptidase | ala-L-glu-L + H2O <=> L-Glutamate + L-Alanine | cytosol | - | CCZ28143.1 | -
rxn12644_c0: methionyl aminopeptidase | ala-L-Thr-L + H2O <=> L-Threonine + L-Alanine | cytosol | - | CCZ28143.1 | -
rxn12639_c0: aminopeptidase | Ala-Gln + H2O <=> L-Alanine + L-Glutamine | cytosol | 3.4.13.18 | CCZ28143.1 | -
rxn12633_c0: aminopeptidase | ala-L-asp-L + H2O <=> L-Alanine + L-Aspartate | cytosol | 3.4.13.18 | CCZ28143.1 | -
rxn12642_c0: aminopeptidase | Ala-His + H2O <=> L-Alanine + L-Histidine | cytosol | 3.4.13.18 | CCZ28143.1 | -
rxn12636_c0: methionyl aminopeptidase | met-L-ala-L + H2O + H+ <=> L-Alanine + L-Methionine | cytosol | - | CCZ28143.1 | -
rxn12635_c0: aminopeptidase | Gly-Met + H2O <=> Glycine + L-Methionine | cytosol | 3.4.13.18 | CCZ28143.1 | -
rxn12845_c0: Gly-Leu aminopeptidase | Gly-Leu + H2O <=> Glycine + L-Leucine | cytosol | 3.4.11.2 | CCZ28143.1 | -
rxn12645_c0: methionyl aminopeptidase | gly-asn-L + H2O <=> Glycine + L-Asparagine | cytosol | - | CCZ28143.1 | -
rxn01816_c0: O-Succinyl-L-homoserine succinate-lyase (adding cysteine) | Cystathionine + Succinate + H+ <=> L-Cysteine + O-Succinyl-L-homoserine | cytosol | 2.5.1.48 | CCZ27713.1 | -
rxn08807_c0: Lysophospholipase L1 (2-acylglycerophosphoethanolamine, n-C16:1) (periplasm) | 1-Acyl-sn-glycero-3-phosphoethanolamine hexadec-9-enoyl + H2O <=> Glycerophosphoethanolamine + hexadecenoate + H+ | cytosol | 3.1.1.5 | CCZ28342.1 | -
rxn08838_c0: Lysophospholipase L2 (2-acylglycerophosphoethanolamine, n-C12:0) | 2-Acyl-sn-glycero-3-phosphoethanolamine dodecanoyl + H2O <=> H+ + Glycerophosphoethanolamine + ddca | cytosol | 3.1.1.5 | CCZ28342.1 | -
rxn08809_c0: Lysophospholipase L1 (2-acylglycerophosphoethanolamine, n-C18:1) (periplasm) | L-2-Lysophosphatidylethanolamine + H2O <=> H+ + Glycerophosphoethanolamine + octadecenoate | cytosol | 3.1.1.5 | CCZ28342.1 | -
rxn08841_c0: Lysophospholipase L2 (2-acylglycerophosphoethanolamine, n-C16:0) | 2-Acyl-sn-glycero-3-phosphoethanolamine (n-C16:0) + H2O <=> Palmitate + H+ + Glycerophosphoethanolamine | cytosol | 3.1.1.5 | CCZ28342.1 | -
rxn08799_c0: Lysophospholipase L1 (2-acylglycerophosphotidate, n-C16:0) (periplasm) | 1-hexadecanoyl-sn-glycerol 3-phosphate + H2O <=> 2 H+ + Glycerol-3-phosphate + Palmitate | cytosol | 3.1.1.5 | CCZ28342.1 | -
rxn10262_c0: isopentadecanoyl-CDPdiacylglycerol:sn-glycerol-3-phosphate 3-phosphatidyltransferase | Glycerol-3-phosphate + CDP-1,2-diisopentadecanoylglycerol <=> Diisopentadecanoylphosphatidylglycerophosphate + CMP | cytosol | 2.7.8.5 | CCZ29057.1 | -
rxn08817_c0: Lysophospholipase L2 (2-acylglycerophosphotidate, n-C12:0) | 2-dodecanoyl-sn-glycerol 3-phosphate + H2O <=> ddca + 2 H+ + Glycerol-3-phosphate | cytosol | 3.1.1.5 | CCZ28342.1 | -
rxn08796_c0: Lysophospholipase L1 (2-acylglycerophosphotidate, n-C12:0) (periplasm) | 1-dodecanoyl-sn-glycerol 3-phosphate + H2O <=> H+ + Glycerol-3-phosphate + ddca | cytosol | 3.1.1.5 | CCZ28342.1 | -
rxn08823_c0: Lysophospholipase L2 (2-acylglycerophosphotidate, n-C18:1) | 2-octadec-11-enoyl-sn-glycerol 3-phosphate + H2O <=> octadecenoate + 2 H+ + Glycerol-3-phosphate | cytosol | 3.1.1.5 | CCZ28342.1 | -
rxn08802_c0: Lysophospholipase L1 (2-acylglycerophosphotidate, n-C18:1) (periplasm) | 1-octadec-11-enoyl-sn-glycerol 3-phosphate + H2O <=> 2 H+ + Glycerol-3-phosphate + octadecenoate | cytosol | 3.1.1.5 | CCZ28342.1 | -
rxn10263_c0: anteisopentadecanoyl-CDPdiacylglycerol:sn-glycerol-3-phosphate 3-phosphatidyltransferase | CDP-1,2-dianteisopentadecanoylglycerol + Glycerol-3-phosphate <=> Dianteisopentadecanoylphosphatidylglycerophosphate + CMP | cytosol | 2.7.8.5 | CCZ29057.1 | -
rxn09111_c0: Phosphatidylglycerol synthase (n-C16:0) | CDP-1,2-dihexadecanoylglycerol + Glycerol-3-phosphate <=> Phosphatidylglycerophosphate dihexadecanoyl + CMP | cytosol | 2.7.8.5 | CCZ29057.1 | -
rxn09114_c0: Phosphatidylglycerol synthase (n-C18:1) | CDP-1,2-dioctadec-11-enoylglycerol + Glycerol-3-phosphate <=> Phosphatidylglycerophosphate dioctadec-11-enoyl + CMP | cytosol | 2.7.8.5 | CCZ29057.1 | -
rxn08822_c0: Lysophospholipase L2 (2-acylglycerophosphotidate, n-C18:0) | 2-octadecanoyl-sn-glycerol 3-phosphate + H2O <=> ocdca + 2 H+ + Glycerol-3-phosphate | cytosol | 3.1.1.5 | CCZ28342.1 | -
rxn08801_c0: Lysophospholipase L1 (2-acylglycerophosphotidate, n-C18:0) (periplasm) | 1-octadecanoyl-sn-glycerol 3-phosphate + H2O <=> H+ + Glycerol-3-phosphate + ocdca | cytosol | 3.1.1.5 | CCZ28342.1 | -
rxn10264_c0: isohexadecanoyl-CDPdiacylglycerol:sn-glycerol-3-phosphate 3-phosphatidyltransferase | Glycerol-3-phosphate + CDP-1,2-diisohexadecanoylglycerol <=> Diisohexadecanoylphosphatidylglycerophosphate + CMP | cytosol | 2.7.8.5 | CCZ29057.1 | -
rxn08821_c0: Lysophospholipase L2 (2-acylglycerophosphotidate, n-C16:1) | 2-hexadec-9-enoyl-sn-glycerol 3-phosphate + H2O <=> 2 H+ + Glycerol-3-phosphate + hexadecenoate | cytosol | 3.1.1.5 | CCZ28342.1 | -
rxn08546_c0: glycerol-3-phosphate acyltransferase (C12:0) | Glycerol-3-phosphate + Dodecanoyl-ACP => ACP + 1-dodecanoyl-sn-glycerol 3-phosphate | cytosol | 2.3.1.15 | CCZ28353.1 | -
rxn08017_c0: acyl-[acyl-carrier-protein] synthetase  (n-C16:1) | ATP + ACP + hexadecenoate => Hexadecenoyl-ACP + PPi + AMP + 2 H+ | cytosol | 6.2.1.20 | CCZ28353.1 | -
rxn08020_c0: laurate-[acyl-carrier-protein] ligase | ATP + ddca + ACP => PPi + AMP + H+ + Dodecanoyl-ACP | cytosol | 6.2.1.20 | CCZ28353.1 | -
rxn08015_c0: acyl-[acyl-carrier-protein] synthetase  (n-C14:1) | ATP + ACP + tetradecenoate => PPi + AMP + 2 H+ + Tetradecenoyl-ACP | cytosol | 6.2.1.20 | CCZ28353.1 | -
rxn08548_c0: glycerol-3-phosphate acyltransferase (C14:1) | Tetradecenoyl-ACP + 2 H+ + Glycerol-3-phosphate => ACP + 1-tetradec-7-enoyl-sn-glycerol 3-phosphate | cytosol | 2.3.1.15 | CCZ28353.1 | -
rxn08798_c0: Lysophospholipase L1 (2-acylglycerophosphotidate, n-C14:1) (periplasm) | 1-tetradec-7-enoyl-sn-glycerol 3-phosphate + H2O => tetradecenoate + 2 H+ + Glycerol-3-phosphate | cytosol | 3.1.1.5 | CCZ28342.1 | -
rxn09113_c0: Phosphatidylglycerol synthase (n-C18:0) | Glycerol-3-phosphate + CDP-1,2-dioctadecanoylglycerol <=> Phosphatidylglycerophosphate dioctadecanoyl + CMP | cytosol | 2.7.8.5 | CCZ29057.1 | -
rxn09106_c0: phosphatidylglycerol phosphate phosphatase (n-C18:0) | H2O + Phosphatidylglycerophosphate dioctadecanoyl => Phosphate + H+ + Phosphatidylglycerol dioctadecanoyl | cytosol | 3.1.3.27 | - | -
rxn10336_c0: stearoyl-cardiolipin synthase | 2 Phosphatidylglycerol dioctadecanoyl => Glycerol + Stearoylcardiolipin (B. subtilis) | cytosol | - | - | -
rxn08820_c0: Lysophospholipase L2 (2-acylglycerophosphotidate, n-C16:0) | 2-hexadecanoyl-sn-glycerol 3-phosphate + H2O <=> 2 H+ + Glycerol-3-phosphate + Palmitate | cytosol | 3.1.1.5 | CCZ28342.1 | -
rxn09110_c0: Phosphatidylglycerol synthase (n-C14:1) | Glycerol-3-phosphate + CDP-1,2-ditetradec-7-enoylglycerol <=> Phosphatidylglycerophosphate ditetradec-7-enoyl + CMP | cytosol | 2.7.8.5 | CCZ29057.1 | -
rxn08818_c0: Lysophospholipase L2 (2-acylglycerophosphotidate, n-C14:0) | 2-tetradecanoyl-sn-glycerol 3-phosphate + H2O <=> 2 H+ + Glycerol-3-phosphate + Myristic acid | cytosol | 3.1.1.5 | CCZ28342.1 | -
rxn08668_c0: Glycerophosphodiester phosphodiesterase (Glycerophosphoserine) | Glycerophosphoserine + H2O <=> L-Serine + H+ + Glycerol-3-phosphate | cytosol | 3.1.4.46 | CCZ28414.1 or CCZ29258.1 | -
rxn09210_c0: Phosphatidylserine syntase (n-C18:0) | L-Serine + CDP-1,2-dioctadecanoylglycerol => CMP + 2 H+ + phosphatidylserine dioctadecanoyl | cytosol | 2.7.8.8 | - | -
rxn09202_c0: Phosphatidylserine decarboxylase (n-C18:0) | phosphatidylserine dioctadecanoyl + 2 H+ => CO2 + phosphatidylethanolamine dioctadecanoyl | cytosol | 4.1.1.65 | - | -
rxn10260_c0: anteisoheptadecanoyl-CDPdiacylglycerol:sn-glycerol-3-phosphate 3-phosphatidyltransferase | Glycerol-3-phosphate + CDP-1,2-dianteisoheptadecanoylglycerol <=> Dianteisoheptadecanoylphosphatidylglycerophosphate + CMP | cytosol | 2.7.8.5 | CCZ29057.1 | -
rxn09109_c0: Phosphatidylglycerol synthase (n-C14:0) | CDP-1,2-ditetradecanoylglycerol + Glycerol-3-phosphate <=> Phosphatidylglycerophosphate ditetradecanoyl + CMP | cytosol | 2.7.8.5 | CCZ29057.1 | -
rxn10259_c0: isoheptadecanoyl-CDPdiacylglycerol:sn-glycerol-3-phosphate 3-phosphatidyltransferase | CDP-1,2-diisoheptadecanoylglycerol + Glycerol-3-phosphate <=> Diisoheptadecanoylphosphatidylglycerophosphate + CMP | cytosol | 2.7.8.5 | CCZ29057.1 | -
rxn08549_c0: glycerol-3-phosphate acyltransferase (C16:0) | Palmitoyl-ACP + 2 H+ + Glycerol-3-phosphate => ACP + 1-hexadecanoyl-sn-glycerol 3-phosphate | cytosol | 2.3.1.15 | CCZ28353.1 | -
rxn08800_c0: Lysophospholipase L1 (2-acylglycerophosphotidate, n-C16:1) (periplasm) | 1-hexadec-9-enoyl-sn-glycerol 3-phosphate + H2O <=> 2 H+ + Glycerol-3-phosphate + hexadecenoate | cytosol | 3.1.1.5 | CCZ28342.1 | -
rxn10261_c0: isotetradecanoyl-CDPdiacylglycerol:sn-glycerol-3-phosphate 3-phosphatidyltransferase | Glycerol-3-phosphate + CDP-1,2-diisotetradecanoylglycerol <=> Diisotetradecanoylphosphatidylglycerophosphate + CMP | cytosol | 2.7.8.5 | CCZ29057.1 | -
rxn08797_c0: Lysophospholipase L1 (2-acylglycerophosphotidate, n-C14:0) (periplasm) | H2O + 1-tetradecanoyl-sn-glycerol 3-phosphate <=> H+ + Glycerol-3-phosphate + Myristic acid | cytosol | 3.1.1.5 | CCZ28342.1 | -
rxn09108_c0: Phosphatidylglycerol synthase (n-C12:0) | Glycerol-3-phosphate + CDP-1,2-didodecanoylglycerol <=> Phosphatidylglycerophosphate didodecanoyl + CMP | cytosol | 2.7.8.5 | CCZ29057.1 | -
rxn09112_c0: Phosphatidylglycerol synthase (n-C16:1) | Glycerol-3-phosphate + CDP-1,2-dihexadec-9-enoylglycerol <=> Phosphatidylglycerophosphate dihexadec-9-enoyl + CMP | cytosol | 2.7.8.5 | CCZ29057.1 | -
rxn08839_c0: Lysophospholipase L2 (2-acylglycerophosphoethanolamine, n-C14:0) | 2-Acyl-sn-glycero-3-phosphoethanolamine tetradecanoyl + H2O <=> Myristic acid + H+ + Glycerophosphoethanolamine | cytosol | 3.1.1.5 | CCZ28342.1 | -
rxn08844_c0: Lysophospholipase L2 (2-acylglycerophosphoethanolamine, n-C18:1) | 2-Acyl-sn-glycero-3-phosphoethanolamine octadec-11-enoyl + H2O <=> H+ + Glycerophosphoethanolamine + octadecenoate | cytosol | 3.1.1.5 | CCZ28342.1 | -
rxn08843_c0: Lysophospholipase L2 (2-acylglycerophosphoethanolamine, n-C18:0) | 2-Acyl-sn-glycero-3-phosphoethanolamine (n-C18:0) + H2O <=> H+ + Glycerophosphoethanolamine + ocdca | cytosol | 3.1.1.5 | CCZ28342.1 | -
rxn08804_c0: Lysophospholipase L1 (2-acylglycerophosphoethanolamine, n-C14:0) (periplasm) | 1-Acyl-sn-glycero-3-phosphoethanolamine tetradecanoyl + H2O <=> H+ + Glycerophosphoethanolamine + Myristic acid | cytosol | 3.1.1.5 | CCZ28342.1 | -
rxn08803_c0: Lysophospholipase L1 (2-acylglycerophosphoethanolamine, n-C12:0) (periplasm) | 1-Acyl-sn-glycero-3-phosphoethanolamine dodecanoyl + H2O <=> H+ + Glycerophosphoethanolamine + ddca | cytosol | 3.1.1.5 | CCZ28342.1 | -
rxn08806_c0: Lysophospholipase L1 (2-acylglycerophosphoethanolamine, n-C16:0) (periplasm) | 1-Acyl-sn-glycero-3-phosphoethanolamine hexadecanoyl + H2O <=> H+ + Palmitate + Glycerophosphoethanolamine | cytosol | 3.1.1.5 | CCZ28342.1 | -
rxn08813_c0: Lysophospholipase L1 (2-acylglycerophosphoglycerol, n-C16:0) (periplasm) | 1-Acyl-sn-glycero-3-phosphoglycerol hexadecanoyl + H2O <=> H+ + Palmitate + Glycerophosphoglycerol | cytosol | 3.1.1.5 | CCZ28342.1 | -
rxn08848_c0: Lysophospholipase L2 (2-acylglycerophosphoglycerol, n-C16:0) | 2-Acyl-sn-glycero-3-phosphoglycerol hexadecanoyl + H2O <=> H+ + Palmitate + Glycerophosphoglycerol | cytosol | 3.1.1.5 | CCZ28342.1 | -
rxn08669_c0: Glycerophosphodiester phosphodiesterase (Glycerophosphoglycerol) | Glycerophosphoglycerol + H2O => Glycerol + H+ + Glycerol-3-phosphate | cytosol | 3.1.4.46 | CCZ28414.1 or CCZ29258.1 | -
rxn08814_c0: Lysophospholipase L1 (2-acylglycerophosphoglycerol, n-C16:1) (periplasm) | 1-Acyl-sn-glycero-3-phosphoglycerol hexadec-9-enoyl + H2O <=> H+ + Glycerophosphoglycerol + hexadecenoate | cytosol | 3.1.1.5 | CCZ28342.1 | -
rxn08845_c0: Lysophospholipase L2 (2-acylglycerophosphoglycerol, n-C12:0) | 2-Acyl-sn-glycero-3-phosphoglycerol dodecanoyl + H2O <=> H+ + ddca + Glycerophosphoglycerol | cytosol | 3.1.1.5 | CCZ28342.1 | -
rxn08810_c0: Lysophospholipase L1 (2-acylglycerophosphoglycerol, n-C12:0) (periplasm) | 1-Acyl-sn-glycero-3-phosphoglycerol dodecanoyl + H2O <=> H+ + ddca + Glycerophosphoglycerol | cytosol | 3.1.1.5 | CCZ28342.1 | -
rxn08815_c0: Lysophospholipase L1 (2-acylglycerophosphoglycerol, n-C18:0) (periplasm) | 1-Acyl-sn-glycero-3-phosphoglycerol octadecanoyl + H2O <=> H+ + ocdca + Glycerophosphoglycerol | cytosol | 3.1.1.5 | CCZ28342.1 | -
rxn08850_c0: Lysophospholipase L2 (2-acylglycerophosphoglycerol, n-C18:0) | 2-Acyl-sn-glycero-3-phosphoglycerol octadecanoyl + H2O <=> H+ + ocdca + Glycerophosphoglycerol | cytosol | 3.1.1.5 | CCZ28342.1 | -
rxn08812_c0: Lysophospholipase L1 (2-acylglycerophosphoglycerol, n-C14:1) (periplasm) | 1-Acyl-sn-glycero-3-phosphoglycerol tetradec-7-enoyl + H2O <=> H+ + Glycerophosphoglycerol + tetradecenoate | cytosol | 3.1.1.5 | CCZ28342.1 | -
rxn08846_c0: Lysophospholipase L2 (2-acylglycerophosphoglycerol, n-C14:0) | 2-Acyl-sn-glycero-3-phosphoglycerol tetradecanoyl + H2O <=> H+ + Glycerophosphoglycerol + Myristic acid | cytosol | 3.1.1.5 | CCZ28342.1 | -
rxn08851_c0: Lysophospholipase L2 (2-acylglycerophosphoglycerol, n-C18:1) | 2-Acyl-sn-glycero-3-phosphoglycerol octadec-11-enoyl + H2O <=> H+ + Glycerophosphoglycerol + octadecenoate | cytosol | 3.1.1.5 | CCZ28342.1 | -
rxn08811_c0: Lysophospholipase L1 (2-acylglycerophosphoglycerol, n-C14:0) (periplasm) | 1-Acyl-sn-glycero-3-phosphoglycerol tetradecanoyl + H2O <=> H+ + Glycerophosphoglycerol + Myristic acid | cytosol | 3.1.1.5 | CCZ28342.1 | -
rxn08816_c0: Lysophospholipase L1 (2-acylglycerophosphoglycerol, n-C18:1) (periplasm) | 1-Acyl-sn-glycero-3-phosphoglycerol octadec-11-enoyl + H2O <=> H+ + Glycerophosphoglycerol + octadecenoate | cytosol | 3.1.1.5 | CCZ28342.1 | -
rxn08849_c0: Lysophospholipase L2 (2-acylglycerophosphoglycerol, n-C16:1) | 2-Acyl-sn-glycero-3-phosphoglycerol hexadec-9-enoyl + H2O <=> H+ + Glycerophosphoglycerol + hexadecenoate | cytosol | 3.1.1.5 | CCZ28342.1 | -
rxn08842_c0: Lysophospholipase L2 (2-acylglycerophosphoethanolamine, n-C16:1) | 2-Acyl-sn-glycero-3-phosphoethanolamine hexadec-9-enoyl + H2O <=> H+ + Glycerophosphoethanolamine + hexadecenoate | cytosol | 3.1.1.5 | CCZ28342.1 | -
rxn08805_c0: Lysophospholipase L1 (2-acylglycerophosphoethanolamine, n-C14:1) (periplasm) | 1-Acyl-sn-glycero-3-phosphoethanolamine tetradec-7-enoyl + H2O <=> H+ + Glycerophosphoethanolamine + tetradecenoate | cytosol | 3.1.1.5 | CCZ28342.1 | -
rxn08084_c0: 1-tetradecanoyl-sn-glycerol 3-phosphate O-acyltransferase (n-C14:0) | Myristoyl-ACP + 1-tetradecanoyl-sn-glycerol 3-phosphate + H+ => ACP + 1,2-ditetradecanoyl-sn-glycerol 3-phosphate | cytosol | 2.3.1.51 | CCZ29185.1 or CCZ27798.1 | -